Terpenoid backbone biosynthesis in Echinicola vietnamensis DSM 17526
Subsystem of KBase model GCF_000325705.1, a genome-scale metabolic model of Echinicola vietnamensis DSM 17526. It holds 13 reactions and 8 genes.
The model file names no subsystems; reactions are grouped by the subsystem or pathway that their identifiers have in BiGG, VMH, KEGG or MetaCyc, so a group may be only a fragment of its pathway.

reaction | equation | compartment | EC | gene rule | PMID
rxn04996_c0: dimethyallyl diphosphate:NADP+ oxidoreductase | NADPH + H+ + 1-Hydroxy-2-methyl-2-butenyl 4-diphosphate → H2O + NADP + DMAPP | cytosol | 1.17.1.2 | ECHVI_RS07250 and ECHVI_RS09840 | -
rxn01213_c0: Dimethylallyl-diphosphate:isopentenyl-diphosphate | Isopentenyldiphosphate + DMAPP → PPi + H+ + Geranyldiphosphate | cytosol | 2.5.1.1 | ECHVI_RS03240 | -
rxn01466_c0: Geranyl-diphosphate:isopentenyl-diphosphate geranyltrans-transferase | Isopentenyldiphosphate + Geranyldiphosphate → PPi + H+ + Farnesyldiphosphate | cytosol | 2.5.1.10 | ECHVI_RS03240 | -
rxn01486_c0: trans,trans-Farnesyl-diphosphate:isopentenyl-diphosphate farnesyltranstransferase | Isopentenyldiphosphate + Farnesyldiphosphate → PPi + H+ + Geranylgeranyl diphosphate | cytosol | 2.5.1.29 | ECHVI_RS03240 | -
rxn09345_c0: Undecaprenyl diphosphate synthase | 8 Isopentenyldiphosphate + Farnesyldiphosphate ⇌ 8 PPi + 8 H+ + Bactoprenyl diphosphate | cytosol | 2.5.1.31 | ECHVI_RS03170 | -
rxn13477_c0: (2E,6E)-farnesyl-diphosphate:isopentenyl-diphosphate farnesyltranstransferase (adding 3 isopentenyl units) | 3 Isopentenyldiphosphate + Farnesyldiphosphate → 3 PPi + 3 H+ + all-trans-Hexaprenyl diphosphate | cytosol | 2.5.1.83 | - | -
rxn03958_c0: 1-Deoxy-D-xylulose-5-phosphate isomeroreductase | NADP + 2-C-methyl-D-erythritol4-phosphate ⇌ NADPH + H+ + 1-deoxy-D-xylulose5-phosphate | cytosol | 1.1.1.267 | ECHVI_RS22750 | -
rxn08352_c0: 1-hydroxy-2-methyl-2-(E)-butenyl 4-diphosphate reductase (dmpp) | NADH + H+ + 1-Hydroxy-2-methyl-2-butenyl 4-diphosphate → H2O + NAD + DMAPP | cytosol | 1.17.1.2 | ECHVI_RS07250 and ECHVI_RS09840 | -
rxn08756_c0: isopentenyl-diphosphate:NAD+ oxidoreductase | NADH + H+ + 1-Hydroxy-2-methyl-2-butenyl 4-diphosphate → H2O + NAD + Isopentenyldiphosphate | cytosol | 1.17.1.2 | ECHVI_RS07250 and ECHVI_RS09840 | -
rxn03907_c0: CTP: 2-C-Methyl-D-erythritol 4-phosphate cytidylyltransferase | CTP + 2-C-methyl-D-erythritol4-phosphate ⇌ PPi + 4--cytidine5-diphospho-2-C-methyl-D-erythritol | cytosol | 2.7.7.60 | ECHVI_RS00190 | -
rxn03908_c0: ATP:4-(Cytidine 5'-diphospho)-2-C-methyl-D-erythritol 2-phosphotransferase | ATP + 4--cytidine5-diphospho-2-C-methyl-D-erythritol ⇌ ADP + H+ + 2-phospho-4--cytidine5-diphospho-2-C-methyl-D-erythritol | cytosol | 2.7.1.148 | ECHVI_RS10035 | -
rxn03910_c0: 2-Phospho-4-(cytidine 5'-diphospho)-2-C-methyl-D-erythritol CMP-lyase (cyclizing) | 2-phospho-4--cytidine5-diphospho-2-C-methyl-D-erythritol ⇌ CMP + 2-C-methyl-D-erythritol2-4-cyclodiphosphate | cytosol | 4.6.1.12 | ECHVI_RS07375 | -
rxn04113_c0: isopentenyl-diphosphate:NAD(P)+ oxidoreductase | NADPH + H+ + 1-Hydroxy-2-methyl-2-butenyl 4-diphosphate → H2O + NADP + Isopentenyldiphosphate | cytosol | 1.17.1.2 | ECHVI_RS07250 and ECHVI_RS09840 | -

Genes: ECHVI_RS07250, ECHVI_RS09840, ECHVI_RS03240, ECHVI_RS22750, ECHVI_RS07375, ECHVI_RS10035, ECHVI_RS00190, ECHVI_RS03170